A KEGG organism pathway
Organism: Halobacterium sp. BOL4-2 (Prokaryotes > Archaea > Methanobacteriota > Halobacterium)
Derived from the reference map by orthology, which does not show that the pathway is active here.
Only part of this genome's gene assignments is listed here.

Reactions
D-Glucose 1-phosphate => dTDP-glucose. dTTP + D-Glucose 1-phosphate <=> Diphosphate + dTDP-glucose (R02328, EC 2.7.7.24). Catalysed by glucose-1-phosphate thymidylyltransferase: JRZ79_00030, JRZ79_00175, JRZ79_01435, JRZ79_04060; UDP-N-acetylglucosamine diphosphorylase / glucose-1-phosphate thymidylyltransferase / UDP-N-acetylgalactosamine diphosphorylase / glucosamine-1-phosphate N-acetyltransferase / galactosamine-1-phosphate N-acetyltransferase: JRZ79_00035.

Name of this pathway: Acarbose and validamycin biosynthesis - Halobacterium sp. BOL4-2
KEGG pathway habo00525
Class: Metabolism > Biosynthesis of other secondary metabolites
